Glutathione metabolism in Bacillus mycoides DSM 2048
Subsystem of AGORA 1.03 Bacillus mycoides DSM 2048, a genome-scale metabolic model of Bacillus mycoides DSM 2048. It holds 3 reactions and 8 genes.

1. Alanyl Aminopeptidase (Cys-Gly), EC 3.4.11.1, 3.4.11.2, 3.4.11.23
   L-cysteinylglycine + H2O → L-cysteine + Glycine  (cytosol)
   Genes: (g.2087.peg.869 or g.2087.peg.5315 or g.2087.peg.1604) or g.2087.peg.4699 or (g.2087.peg.3389 or g.2087.peg.3584) or g.2087.peg.1833

2. 5-Oxoproline Amidohydrolase (ATP-Hydrolysing) (Ir)
   5-oxoprolinate + ATP + 2 H2O → ADP + L-glutamate(1-) + H+ + phosphate  (cytosol)
   Genes: g.2087.peg.5571

3. Gamma-glutamyltransferase
   L-cysteinylglycine + L-glutamate(1-) → Reduced glutathione + H2O  (cytosol)
   Genes: unknown gene